One subsystem of output_orthofinder_from_HS (PaulineGHG/aucomana), a genome-scale metabolic model of an organism or community that the file does not name: 5 reactions and 4 genes.

1. acetoacetyl-[acyl-carrier protein] reductase
   an acetoacetyl-[acp] + NADPH + H+ => a (3R)-3-hydroxybutanoyl-[acp] + NADP+  (cytosol)
   Genes: EC042_1163

2. 3-oxo-hexanoyl-[acyl-carrier protein] synthase
   a butanoyl-[acp] + a malonyl-[acp] + H+ => a 3-oxohexanoyl-[acp] + CO2 + a soluble [acyl-carrier protein]  (cytosol)
   Genes: (EC042_1165) or (EC042_2564) or (EC042_1161)

3. 3-hydroxyhexanoyl-[acyl-carrier protein] reductase
   a 3-oxohexanoyl-[acp] + NADPH + H+ => a (3R)-3-hydroxyhexanoyl-[acp] + NADP+  (cytosol)
   Genes: EC042_1163

4. 3-oxo-octanoyl-[acyl-carrier protein] synthase
   a hexanoyl-[acp] + a malonyl-[acp] + H+ => a 3-oxooctanoyl-[acp] + CO2 + a soluble [acyl-carrier protein]  (cytosol)
   Genes: (EC042_1165) or (EC042_2564) or (EC042_1161)

5. 3-oxo-octanoyl-[acyl-carrier protein] reductase
   a 3-oxooctanoyl-[acp] + H+ + NADPH => NADP+ + a (3R)-3-hydroxyoctanoyl-[acp]  (cytosol)
   Genes: EC042_1163

Subsystem: octanoyl-[acyl-carrier protein] biosynthesis (mitochondria, yeast)